# Cardiolipin Biosynthesis CL(11:0/i-14:0/a-15:0/16:0) (SMP0614497)

Organism: Rattus norvegicus
Category: Metabolite Pathway / Metabolic
Propagated by homology from SMP0187693

## Description
Cardiolipin (CL) is an important component of the inner mitochondrial membrane where it constitutes about 20% of the total lipid composition. It is essential for the optimal function of numerous enzymes that are involved in mitochondrial energy metabolism (Wikipedia). Cardiolipin biosynthesis occurs mainly in the mitochondria, but there also exists an alternative synthesis route for CDP-diacylglycerol that takes place in the endoplasmic reticulum. This second route may supplement this pathway. All membrane-localized enzymes are coloured dark green in the image. First, dihydroxyacetone phosphate (or glycerone phosphate) from glycolysis is used by the cytosolic enzyme glycerol-3-phosphate dehydrogenase [NAD(+)] to synthesize sn-glycerol 3-phosphate. Second, the mitochondrial outer membrane enzyme glycerol-3-phosphate acyltransferase esterifies an acyl-group to the sn-1 position of sn-glycerol 3-phosphate to form 1-acyl-sn-glycerol 3-phosphate (lysophosphatidic acid or LPA). Third, the enzyme 1-acyl-sn-glycerol-3-phosphate acyltransferase converts LPA into phosphatidic acid (PA or 1,2-diacyl-sn-glycerol 3-phosphate) by esterifying an acyl-group to the sn-2 position of the glycerol backbone. PA is then transferred to the inner mitochondrial membrane to continue cardiolipin synthesis. Fourth, magnesium-dependent phosphatidate cytidylyltransferase catalyzes the conversion of PA into CDP-diacylglycerol. Fifth, CDP-diacylglycerol--glycerol-3-phosphate 3-phosphatidyltransferase synthesizes phosphatidylglycerophosphate (PGP). Sixth, phosphatidylglycerophosphatase and protein-tyrosine phosphatase dephosphorylates PGP to form phosphatidylglycerol (PG). Last, cardiolipin synthase catalyzes the synthesis of cardiolipin by transferring a phosphatidyl group from a second CDP-diacylglycerol to PG. It requires a divalent metal cation cofactor.

## References
PMID 15057822, PMID 22673903, PMID 15489334, PMID 15632090